Tetracycline biosynthesis in Chamaesiphon minutus PCC 6605
Subsystem of Path2Models BMID000000142669, a genome-scale metabolic model of Chamaesiphon minutus PCC 6605. It holds 1 reaction and 4 genes.
The model assigns no subsystems; reactions are grouped by the KEGG pathway of their KEGG reaction, so a group may be only a fragment of its pathway. Arrows are two-way because the pipeline did not curate directions.

1. Acetyl-CoA:carbon-dioxide ligase (ADP-forming), EC 6.4.1.2
   H(+) + malonyl-CoA(5-) + ADP + phosphate <=> acetyl-CoA(4-) + ATP + bicarbonate  (intracellular)
   Genes: Cha6605_3716 or Cha6605_4394 or Cha6605_5377 or Cha6605_5416